One subsystem of GCA_014131695.1 (dienerlab/2026_strain_course), a genome-scale metabolic model of an organism or community that the file does not name: 4 reactions and 3 genes.

1. butanal:NAD+ oxidoreductase (CoA-acylating), EC 1.2.1.10
   NAD + CoA + Butanal <=> H+ + NADH + Butyryl-CoA  (cytosol)
   Genes: CP036346_1_2607

2. (2-Aminoethyl)phosphonate:pyruvate aminotransferase, EC 2.6.1.37
   Pyruvate + Ciliatine <=> L-Alanine + Phosphonoacetaldehyde  (cytosol)
   Genes: CP036346_1_367

3. 2-Phosphonoacetaldehyde phosphonohydrolase, EC 3.11.1.1
   H2O + Phosphonoacetaldehyde => Phosphate + H+ + Acetaldehyde  (cytosol)
   Genes: CP036346_1_368

4. acetaldehyde:NAD+ oxidoreductase (CoA-acetylating), EC 1.2.1.10
   NAD + CoA + Acetaldehyde <=> H+ + NADH + Acetyl-CoA  (cytosol)
   Genes: CP036346_1_2607

Genes: CP036346_1_2607, CP036346_1_368, CP036346_1_367

Subsystem: 2-aminoethylphosphonate degradation I